# Degradation of flavonoids - Listeria monocytogenes Lm60 (serotype 1/2a)
KEGG pathway lmom00946
Organism: Listeria monocytogenes Lm60 (serotype 1/2a) (Prokaryotes > Bacteria > Bacilli > Listeria)
Derived from the reference map by orthology, which does not show that the pathway is active here.
Class: Metabolism > Biosynthesis of other secondary metabolites

Flavonoids are polyphenolic compounds with the C6-C3-C6 skeleton structure. Natural flavonoids, including their O-glycoside and C-glycoside forms, are synthesized as plant secondary metabolites and thus ubiquitously found in foods of plant origin. Because of the potential health benefits of dietary flavonoids, there has been much interest in characterizing the involvement of gut microbiome and identifying key metabolites and their interactions. For example, equol metabolized from soy products is known to have estrogenic activity.

## Reactions
* Daidzin => Daidzein. Daidzin + H2O <=> Daidzein + beta-D-Glucose (R13051, EC 3.2.1.21). Catalysed by beta-glucosidase: IJ09_01210, IJ09_10800; beta-glucosidase: IJ09_08460.
* Genistin => Genistein. Genistin + H2O <=> Genistein + beta-D-Glucose (R13052, EC 3.2.1.21). Catalysed by beta-glucosidase: IJ09_01210, IJ09_10800; beta-glucosidase: IJ09_08460.
* Isoquercitrin => Quercetin. Isoquercitrin + H2O <=> Quercetin + beta-D-Glucose (R13065, EC 3.2.1.21). Catalysed by beta-glucosidase: IJ09_01210, IJ09_10800; beta-glucosidase: IJ09_08460.
* Naringenin 7-O-beta-D-glucoside => Naringenin. Naringenin 7-O-beta-D-glucoside + H2O <=> Naringenin + beta-D-Glucose (R13081, EC 3.2.1.21). Catalysed by beta-glucosidase: IJ09_01210, IJ09_10800; beta-glucosidase: IJ09_08460.
